Pyrimidine catabolism in Bacillus cereus VD045
Subsystem of AGORA2 Bacillus cereus VD045, a genome-scale metabolic model of Bacillus cereus VD045, version 2.01. It holds 21 reactions and 31 genes.

1. ATP:2-deoxy-5-hydroxymethylcytidine-5-diphosphate phosphotransferase (2DOHMC5DPT)
   2-Deoxy-5-hydroxymethylcytidine-5-diphosphate + ATP <-> 2-Deoxy-5-hydroxymethylcytidine-5-triphosphate + ADP  (cytosol)
   Genes: WP_000415883.1

2. Cytosine Deaminase (CSND), EC 3.5.4.1
   cytosine + H2O + H+ -> Ammonium + uracil  (cytosol)
   Genes: IIE_RS02065

3. Pyrimidine-Nucleoside Phosphorylase (Uracil) (PYNP2r), EC 2.4.2.2, 2.4.2.3
   phosphate + Uridine <-> alpha-D-Ribose 1-phosphate + uracil  (cytosol)
   Genes: IIE_RS15415 or IIE_RS04380 or WP_001243069.1 or WP_002093946.1

4. pyrimidine nucleoside phosphorylase cytosine (PYNP1r), EC 2.4.2.2
   cytosine + alpha-D-Ribose 1-phosphate <-> Cytidine + phosphate  (cytosol)
   Genes: WP_002093946.1 or IIE_RS15415 or IIE_RS04380 or WP_001243069.1

5. Cytidine Deaminase (CYTD), EC 3.5.4.5
   Cytidine + H2O + H+ -> Ammonium + Uridine  (cytosol)
   Genes: (WP_000358545.1 or WP_001086285.1 or IIE_RS15410 or IIE_RS03290) or IIE_RS03895

6. dCTP aminohydrolase (dUMP-forming) (DCTPAH)
   dCTP + 2 H2O -> dUMP + Ammonium + Diphosphate  (cytosol)
   Genes: WP_000358545.1 or WP_001086285.1 or IIE_RS15410 or IIE_RS03290

7. 5-Nucleotidase (dUMP) (NTD1), EC 3.1.3.5, 3.1.3.89
   dUMP + H2O -> Deoxyuridine + phosphate  (cytosol)
   Genes: IIE_RS09470 or IIE_RS04305

8. NAD dependent dihydoorotic acid dehydrogenase (DHORDnad)
   (S)-dihydroorotate + NAD+ -> H+ + NADH + Orotate  (cytosol)
   Genes: 1053225.3.1138_10.peg or 1053225.3.1139_11.peg

9. Dihydropyrimidinase (5, 6-Dihydrouracil) (DHPM1), EC 3.5.2.2
   5,6-dihydrouracil + H2O -> N-carbamoyl-beta-alaninate + H+  (cytosol)
   Genes: IIE_RS09130 or IIE_RS08035 or IIE_RS13865 or IIE_RS25555

10. DUTP Diphosphatase (DUTPDP), EC 3.6.1.-, 3.6.1.23, 3.6.1.9
   dUTP + H2O -> dUMP + H+ + Diphosphate  (cytosol)
   Genes: WP_000010592.1 or IIE_RS17910 or WP_000796253.1 or IIE_RS32740 or WP_001279957.1 or IIE_RS29465 or WP_001110126.1 or IIE_RS11575

11. 5-Methylcytosine aminohydrolase (MCSNAH1r), EC 3.5.4.1
   5-Methylcytosine + H2O + H+ -> Ammonium + Thymine  (cytosol)
   Genes: IIE_RS02065

12. 5, 6-Dihydrothymine:NAD+ Oxidoreductase (r0330), EC 1.3.1.1
   H+ + NADH + Thymine -> 5,6-dihydrothymine + NAD+  (cytosol)
   Genes: IIE_RS10375 or WP_001228136.1

13. Dihydropyrimidinase (Dihydrothymine) (DHPM2), EC 3.5.2.2
   5,6-dihydrothymine + H2O -> 3-Ureidoisobutyrate + H+  (cytosol)
   Genes: IIE_RS25555 or IIE_RS13865 or IIE_RS08035 or IIE_RS09130

14. 5-Nucleotidase (UMP) (NTD2), EC 3.1.3.5
   H2O + UMP -> phosphate + Uridine  (cytosol)
   Genes: IIE_RS04305 or IIE_RS09470

15. 5-Nucleotidase (CMP) (NTD4), EC 3.1.3.5, 3.1.3.91
   CMP + H2O -> Cytidine + phosphate  (cytosol)
   Genes: IIE_RS09470 or IIE_RS04305

16. 5-Nucleotidase (dTMP) (NTD5), EC 3.1.3.35, 3.1.3.5, 3.1.3.89
   dTMP + H2O -> phosphate + Thymidine  (cytosol)
   Genes: IIE_RS09470 or IIE_RS04305

17. 5, 6-Dihydrouracil:NAD+ Oxidoreductase (r0236), EC 1.3.1.1
   5,6-dihydrouracil + NAD+ -> H+ + NADH + uracil  (cytosol)
   Genes: WP_001228136.1 or IIE_RS10375

18. dCMP deaminase irreversible (DCMPDAi)
   dCMP + H2O + H+ -> dUMP + Ammonium  (cytosol)
   Genes: IIE_RS03155

19. Deoxycytidine Deaminase (DCYTD), EC 3.5.4.5
   Deoxycytidine + H2O + H+ -> Deoxyuridine + Ammonium  (cytosol)
   Genes: (IIE_RS03290 or IIE_RS15410 or WP_001086285.1 or WP_000358545.1) or IIE_RS03895

20. 5-Nucleotidase (dCMP) (NTD3), EC 3.1.3.5, 3.1.3.89
   dCMP + H2O -> Deoxycytidine + phosphate  (cytosol)
   Genes: IIE_RS09470 or IIE_RS04305

21. ATP:Deoxycitidine 5-Phosphotransferase (r0377), EC 2.7.1.74
   ATP + Deoxycytidine -> ADP + dCMP + H+  (cytosol)
   Genes: WP_001053585.1

Genes: WP_000415883.1, IIE_RS02065, WP_000358545.1, WP_001086285.1, IIE_RS15410, IIE_RS03290, IIE_RS03895, IIE_RS03155, 1053225.3.1138_10.peg, 1053225.3.1139_11.peg, IIE_RS09130, IIE_RS08035, IIE_RS13865, IIE_RS25555, WP_000010592.1, IIE_RS17910, WP_000796253.1, IIE_RS32740, WP_001279957.1, IIE_RS29465, WP_001110126.1, IIE_RS11575, IIE_RS09470, IIE_RS04305, WP_002093946.1, IIE_RS15415, IIE_RS04380, WP_001243069.1, WP_001228136.1, IIE_RS10375, WP_001053585.1